GCF_964063395.1_Pediococcus_parvulus_F2-sp2-RGJ_protein_gapfilled_noO2_appliedMedium (Shinzen31/content): Pyrimidine metabolism
Organism: an organism or community that the file does not name
56 reactions and 37 genes.
The model file names no subsystems; reactions are grouped by the subsystem or pathway that their identifiers have in BiGG, VMH, KEGG or MetaCyc, so a group may be only a fragment of its pathway.

reaction | equation | compartment | EC | gene rule | PMID
2'-Deoxycytidine 5'-monophosphate phosphohydrolase | H2O + dCMP → Deoxycytidine + Phosphate | cytosol | 3.1.3.-, 3.1.3.5 | WP_057784350.1 or WP_057784555.1 | -
ATP:CMP phosphotransferase | ATP + CMP + H+ ⇌ CDP + ADP | cytosol | 2.7.4.14, 2.7.4.25 | WP_057782287.1 | -
2'-Deoxycytidine diphosphate:oxidized-thioredoxin 2'-oxidoreductase | CDP + trdrd → H2O + dCDP + trdox | cytosol | 1.17.4.1 | (WP_010623241.1 or WP_020923860.1 or WP_229923045.1) and (WP_072533468.1 or WP_367369751.1) and (WP_367369553.1 or WP_029508458.1) | -
dCTP:cytidine 5'-phosphotransferase | dCTP + Cytidine ⇌ dCDP + CMP + H+ | cytosol | 2.7.1.48 | WP_057783151.1 | -
dCTP:uridine 5'-phosphotransferase | Uridine + dCTP ⇌ H+ + UMP + dCDP | cytosol | 2.7.1.48 | WP_057783151.1 | -
dGTP:uridine 5'-phosphotransferase | dGTP + Uridine ⇌ dGDP + H+ + UMP | cytosol | 2.7.1.48 | WP_057783151.1 | -
ITP:uridine 5'-phosphotransferase | ITP + Uridine ⇌ IDP + H+ + UMP | cytosol | 2.7.1.48 | WP_057783151.1 | -
ITP:cytidine 5'-phosphotransferase | ITP + Cytidine ⇌ CMP + H+ + IDP | cytosol | 2.7.1.48 | WP_057783151.1 | -
Uridine 5'-monophosphate phosphohydrolase | H2O + UMP → Phosphate + Uridine | cytosol | 3.1.3.5 | WP_057784555.1 | -
dTTP:uridine 5'-phosphotransferase | Uridine + TTP → UMP + dTDP + H+ | cytosol | 2.7.1.48 | WP_057783151.1 | -
dATP:uridine 5'-phosphotransferase | dATP + Uridine ⇌ H+ + UMP + dADP | cytosol | 2.7.1.48 | WP_057783151.1 | -
dUTP:uridine 5'-phosphotransferase | Uridine + dUTP ⇌ H+ + UMP + dUDP | cytosol | 2.7.1.48 | WP_057783151.1 | -
ATP:UMP phosphotransferase | ATP + H+ + UMP ⇌ ADP + UDP | cytosol | 2.7.4.14, 2.7.4.22, 2.7.4.4 | WP_260289535.1 | -
dUTP:cytidine 5'-phosphotransferase | dUTP + Cytidine ⇌ dUDP + CMP + H+ | cytosol | 2.7.1.48 | WP_057783151.1 | -
ATP:dUMP phosphotransferase | ATP + H+ + dUMP ⇌ ADP + dUDP | cytosol | 2.7.4.4, 2.7.4.9 | WP_186806966.1 | -
dATP:cytidine 5'-phosphotransferase | dATP + Cytidine ⇌ CMP + H+ + dADP | cytosol | 2.7.1.48 | WP_057783151.1 | -
ATP:dTMP phosphotransferase | ATP + H+ + dTMP ⇌ ADP + dTDP | cytosol | 2.7.4.12, 2.7.4.13, 2.7.4.9 | WP_186806966.1 | -
ATP:uridine 5'-phosphotransferase | ATP + Uridine → ADP + H+ + UMP | cytosol | 2.7.1.48 | WP_057783151.1 | -
UTP:uridine 5'-phosphotransferase | UTP + Uridine → UDP + H+ + UMP | cytosol | 2.7.1.48 | WP_057783151.1 | -
Uridine ribohydrolase | H2O + Uridine ⇌ Uracil + D-Ribose | cytosol | 3.2.2.3, 3.2.2.8 | WP_367365141.1 | -
UMP:diphosphate phospho-alpha-D-ribosyltransferase | Uracil + PRPP → PPi + H+ + UMP | cytosol | 2.4.2.9 | WP_057782356.1 and WP_057783779.1 | -
Uridine:phosphate alpha-D-ribosyltransferase | Phosphate + Uridine ⇌ Ribose 1-phosphate + Uracil | cytosol | 2.4.2.2, 2.4.2.3 | WP_367364990.1 | -
Cytidine ribohydrolase | H2O + Cytidine ⇌ D-Ribose + Cytosine | cytosol | 3.2.2.3, 3.2.2.8 | WP_367365141.1 | -
Cytosine aminohydrolase | Cytosine + H2O + H+ → NH3 + Uracil | cytosol | 3.5.4.1 | WP_367369693.1 | -
GTP:uridine 5'-phosphotransferase | GTP + Uridine → GDP + H+ + UMP | cytosol | 2.7.1.48 | WP_057783151.1 | -
dGTP:cytidine 5'-phosphotransferase | dGTP + Cytidine ⇌ CMP + H+ + dGDP | cytosol | 2.7.1.48 | WP_057783151.1 | -
ATP:dCMP phosphotransferase | ATP + H+ + dCMP ⇌ ADP + dCDP | cytosol | 2.7.4.14, 2.7.4.25 | WP_057782287.1 | -
NADPH:oxidized-thioredoxin oxidoreductase | NADPH + H+ + trdox ⇌ NADP + trdrd | cytosol | 1.6.4.5, 1.8.1.9 | WP_057784348.1 or WP_367365997.1 | -
2'-Deoxyuridine 5'-triphosphate:oxydized-thioredoxin 2'-oxidoreductase | CTP + trdrd → H2O + dCTP + trdox | cytosol | 1.17.4.2 | WP_068807797.1 | -
2'-Deoxyuridine 5'-triphosphate:oxydized-thioredoxin 2'-oxidoreductase | UTP + trdrd → H2O + dUTP + trdox | cytosol | 1.17.4.2 | WP_068807797.1 | -
dUTP nucleotidohydrolase | H2O + dUTP → PPi + 2 H+ + dUMP | cytosol | 3.6.1.19, 3.6.1.23 | WP_057784529.1 | -
5,10-Methylenetetrahydrofolate:dUMP C-methyltransferase | 5-10-Methylenetetrahydrofolate + dUMP → dTMP + Dihydrofolate | cytosol | 2.1.1.45 | WP_057782305.1 | -
Thymidylate 5'-phosphohydrolase | H2O + dTMP → Thymidine + Phosphate | cytosol | 3.1.3.35, 3.1.3.5 | WP_057784555.1 | -
ATP:thymidine 5'-phosphotransferase | ATP + Thymidine → ADP + H+ + dTMP | cytosol | 2.7.1.21 | WP_057783770.1 | -
2'-Deoxyuridine 5'-monophosphate phosphohydrolase | H2O + dUMP → Phosphate + Deoxyuridine | cytosol | 3.1.3.5 | WP_057784555.1 | -
ATP:deoxyuridine 5'-phosphotransferase | Deoxyuridine + ATP → dUMP + ADP + H+ | cytosol | 2.7.1.21 | WP_057783770.1 | -
2'-Deoxyuridine 5'-diphosphate:oxidized-thioredoxin 2'-oxidoreductase | UDP + trdrd → H2O + dUDP + trdox | cytosol | 1.17.4.1 | (WP_010623241.1 or WP_020923860.1 or WP_229923045.1) and (WP_072533468.1 or WP_367369751.1) and (WP_367369553.1 or WP_029508458.1) | -
5-Methylcytosine aminohydrolase | 5-Methylcytosine + H2O + H+ → Thymine + NH3 | cytosol | 3.5.4.1 | WP_367369693.1 | -
hydrogen-carbonate:L-glutamine amido-ligase (ADP-forming, carbamate-phosphorylating) | H2CO3 + H2O + 2 ATP + L-Glutamine → 2 ADP + Phosphate + L-Glutamate + 2 H+ + Carbamoylphosphate | cytosol | 6.3.5.5 | (WP_367369492.1 or WP_367369597.1) and (WP_068807251.1 or WP_367365606.1) | -
Carbamoyl-phosphate:L-aspartate carbamoyltransferase | L-Aspartate + Carbamoylphosphate → Phosphate + H+ + N-Carbamoyl-L-aspartate | cytosol | 2.1.3.2 | WP_068806418.1 | -
(S)-Dihydroorotate amidohydrolase | S-Dihydroorotate + H2O ⇌ N-Carbamoyl-L-aspartate + H+ | cytosol | 3.5.2.3 | WP_367369598.1 | -
ATP:UDP phosphotransferase | ATP + UDP ⇌ ADP + UTP | cytosol | 2.7.4.6 | - | -
UTP:cytidine 5'-phosphotransferase | UTP + Cytidine → UDP + CMP + H+ | cytosol | 2.7.1.48 | WP_057783151.1 | -
UTP:L-glutamine amido-ligase (ADP-forming) | H2O + ATP + L-Glutamine + UTP → ADP + Phosphate + L-Glutamate + CTP + 2 H+ | cytosol | 6.3.4.2 | WP_367365039.1 | -
UTP:ammonia ligase(ADP-forming) | ATP + NH3 + UTP → ADP + Phosphate + CTP + 2 H+ | cytosol | 6.3.4.2 | WP_367365039.1 | -
Cytidine-5'-monophosphate phosphohydrolase | H2O + CMP → Phosphate + Cytidine | cytosol | 3.1.3.5, 3.1.3.91 | WP_057784555.1 | -
ATP:cytidine 5'-phosphotransferase | Cytidine + ATP → ADP + CMP + H+ | cytosol | 2.7.1.-, 2.7.1.213, 2.7.1.48 | WP_057783151.1 | -
dTTP:cytidine 5'-phosphotransferase | TTP + Cytidine → CMP + H+ + dTDP | cytosol | 2.7.1.48 | WP_057783151.1 | -
GTP:cytidine 5'-phosphotransferase | GTP + Cytidine → GDP + CMP + H+ | cytosol | 2.7.1.-, 2.7.1.48 | WP_057783151.1 | -
dCMP aminohydrolase | H2O + H+ + dCMP → NH3 + dUMP | cytosol | 3.5.4.12 | WP_057784503.1 | -
2',3'-Cyclic UMP 3'-nucleotidohydrolase | 2',3'-Cyclic UMP + H2O → 3'-UMP + H+ | cytosol | 3.1.4.16 | WP_367369802.1 or WP_367369719.1 | -
CTP:RNA cytidylyltransferase (DNA-directed) | PPi → CTP | cytosol | 2.7.7.48, 2.7.7.6 | - | -
2',3'-Cyclic CMP 3'-nucleotidohydrolase | 2',3'-Cyclic CMP + H2O → 3'-CMP + H+ | cytosol | 3.1.4.16 | WP_367369802.1 or WP_367369719.1 | -
(S)-dihydroorotate:NAD+ oxidoreductase | NAD + S-Dihydroorotate ⇌ Orotate + NADH + H+ | cytosol | 1.3.1.14, 1.3.3.2 | WP_367369596.1 | -
Orotidine-5'-phosphate:diphosphate phospho-alpha-D-ribosyl-transferase | PRPP + Orotate → PPi + H+ + Orotidylic acid | cytosol | 2.4.2.10 | WP_311317471.1 | -
orotidine-5'-phosphate carboxy-lyase (UMP-forming) | Orotidylic acid + H+ → CO2 + UMP | cytosol | 4.1.1.23 | WP_367369595.1 | -